blankName (saracardoso/Metabolic_Models): Beta oxidation of even-chain fatty acids (peroxisomal)
Organism: Homo sapiens
50 reactions and 9 genes.

- 12,15,18,21-tetracosatetraenoyl-CoA + 11 CoA + 11 H2O + 11 NAD+ + 7 O2 -> 12 acetyl-CoA + 11 H+ + 7 H2O2 + 11 NADH in the peroxisome. MAR03053, no gene assigned.
- (9Z,12Z,15Z,18Z,21Z)-tetracosapentaenoyl-CoA + 11 CoA + 11 H2O + 11 NAD+ + 6 O2 -> 12 acetyl-CoA + 11 H+ + 6 H2O2 + 11 NADH in the peroxisome. MAR03054, no gene assigned.
- (9Z,12Z,15Z,18Z)-tetracosatetraenoyl-CoA + 11 CoA + 11 H2O + 11 NAD+ + 11 O2 -> 12 acetyl-CoA + 3 H+ + 11 H2O2 + 11 NADH in the peroxisome. MAR03055, no gene assigned. Closed in the default model.
- hexacosanoyl-CoA + O2 -> (2E)-hexacosenoyl-CoA + H2O2 in the peroxisome. MAR03057 (EC 1.3.3.6), encoded by ACOX3 or ACOX1. PMID 7876265, 17458872.
- (2E)-hexacosenoyl-CoA + H2O -> 3-hydroxyhexacosanoyl-CoA in the peroxisome. MAR03058 (EC 4.2.1.17), encoded by HADHA and EHHADH and ECI1 and ECI2. PMID 16385454, 8902629, 9089413.
- 3-hydroxyhexacosanoyl-CoA + NAD+ -> 3-oxohexacosanoyl-CoA + H+ + NADH in the peroxisome. MAR03059 (EC 1.1.1.35, 1.1.1.211), encoded by ACAA1 and EHHADH and HSD17B4. PMID 16385454, 8902629, 9089413.
- 3-oxohexacosanoyl-CoA + CoA -> acetyl-CoA + tetracosanoyl-CoA in the peroxisome. MAR03060 (EC 2.3.1.16), encoded by ACAA1 and MYO5B. PMID 1679347.
- O2 + tetracosanoyl-CoA -> (2E)-tetracosenoyl-CoA + H2O2 in the peroxisome. MAR03062 (EC 1.3.3.6), encoded by ACOX3 or ACOX1.
- (2E)-tetracosenoyl-CoA + H2O -> 3-hydroxytetracosanoyl-CoA in the peroxisome. MAR03063 (EC 4.2.1.17), encoded by HADHA and EHHADH and ECI1 and ECI2.
- 3-hydroxytetracosanoyl-CoA + NAD+ -> 3-oxotetracosanoyl-CoA + H+ + NADH in the peroxisome. MAR03064 (EC 1.1.1.35, 1.1.1.211), encoded by ACAA1 and EHHADH and HSD17B4.
- 3-oxotetracosanoyl-CoA + CoA -> acetyl-CoA + docosanoyl-CoA in the peroxisome. MAR03065 (EC 2.3.1.16), encoded by ACAA1 and MYO5B.
- docosanoyl-CoA + O2 -> (2E)-docosenoyl-CoA + H2O2 in the peroxisome. MAR03066 (EC 1.3.3.6), encoded by ACOX3 or ACOX1.
- (2E)-docosenoyl-CoA + H2O -> 3-hydroxydocosanoyl-CoA in the peroxisome. MAR03067 (EC 4.2.1.17), encoded by HADHA and EHHADH and ECI1 and ECI2.
- 3-hydroxydocosanoyl-CoA + NAD+ -> 3-oxodocosanoyl-CoA + H+ + NADH in the peroxisome. MAR03068 (EC 1.1.1.35, 1.1.1.211), encoded by ACAA1 and EHHADH and HSD17B4.
- 3-oxodocosanoyl-CoA + CoA -> acetyl-CoA + eicosanoyl-CoA in the peroxisome. MAR03069 (EC 2.3.1.16), encoded by ACAA1 and MYO5B.
- eicosanoyl-CoA + O2 -> (2E)-eicosenoyl-CoA + H2O2 in the peroxisome. MAR03070 (EC 1.3.3.6), encoded by ACOX3 or ACOX1.
- (2E)-eicosenoyl-CoA + H2O -> 3-hydroxyeicosanoyl-CoA in the peroxisome. MAR03071 (EC 4.2.1.17), encoded by HADHA and EHHADH and ECI1 and ECI2.
- 3-hydroxyeicosanoyl-CoA + NAD+ -> 3-oxoeicosanoyl-CoA + H+ + NADH in the peroxisome. MAR03072 (EC 1.1.1.35, 1.1.1.211), encoded by ACAA1 and EHHADH and HSD17B4.
- 3-oxoeicosanoyl-CoA + CoA -> acetyl-CoA + stearoyl-CoA in the peroxisome. MAR03073 (EC 2.3.1.16), encoded by ACAA1 and MYO5B.
- O2 + stearoyl-CoA -> (2E)-octadecenoyl-CoA + H2O2 in the peroxisome. MAR03074 (EC 1.3.3.6), encoded by ACOX3 or ACOX1.
- (2E)-octadecenoyl-CoA + H2O -> 3-hydroxyoctadecanoyl-CoA in the peroxisome. MAR03075 (EC 4.2.1.17), encoded by HADHA and EHHADH and ECI1 and ECI2.
- 3-hydroxyoctadecanoyl-CoA + NAD+ -> 3-oxooctadecanoyl-CoA + H+ + NADH in the peroxisome. MAR03076 (EC 1.1.1.35, 1.1.1.211), encoded by ACAA1 and EHHADH and HSD17B4.
- 3-oxooctadecanoyl-CoA + CoA -> acetyl-CoA + palmitoyl-CoA in the peroxisome. MAR03077 (EC 2.3.1.16), encoded by ACAA1 and MYO5B.
- O2 + palmitoyl-CoA -> (2E)-hexadecenoyl-CoA + H2O2 in the peroxisome. MAR03078 (EC 1.3.3.6), encoded by ACOX3 or ACOX1. PMID 17603022, 6240978, 7876265.
- (2E)-hexadecenoyl-CoA + H2O -> (S)-3-hydroxyhexadecanoyl-CoA in the peroxisome. MAR03079 (EC 4.2.1.17), encoded by HADHA and EHHADH and ECI1 and ECI2. PMID 8012501, 8188243.
- (S)-3-hydroxyhexadecanoyl-CoA + NAD+ -> 3-oxopalmitoyl-CoA + H+ + NADH in the peroxisome. MAR03080 (EC 1.1.1.35, 1.1.1.211), encoded by ACAA1 and EHHADH and HSD17B4. PMID 10231530, 10329704, 1550553, 1651711, 7150615, 8188243, 8687463, 9553139.
- 3-oxopalmitoyl-CoA + CoA -> acetyl-CoA + myristoyl-CoA in the peroxisome. MAR03081 (EC 2.3.1.16), encoded by ACAA1 and MYO5B. PMID 10706581, 1121274, 1679347, 3194209, 6378901, 8241273.
- myristoyl-CoA + O2 -> (2E)-tetradecenoyl-CoA + H2O2 in the peroxisome. MAR03082 (EC 1.3.3.6), encoded by ACOX3 or ACOX1. PMID 17603022, 6240978, 7876265.
- (2E)-tetradecenoyl-CoA + H2O -> (S)-3-hydroxytetradecanoyl-CoA in the peroxisome. MAR03083 (EC 4.2.1.17), encoded by HADHA and EHHADH and ECI1 and ECI2. PMID 8012501, 8188243.
- (S)-3-hydroxytetradecanoyl-CoA + NAD+ -> 3-oxotetradecanoyl-CoA + H+ + NADH in the peroxisome. MAR03084 (EC 1.1.1.35, 1.1.1.211), encoded by ACAA1 and EHHADH and HSD17B4. PMID 10231530, 10329704, 1550553, 1651711, 7150615, 8188243, 8687463, 9553139.
- 3-oxotetradecanoyl-CoA + CoA -> acetyl-CoA + lauroyl-CoA in the peroxisome. MAR03085 (EC 2.3.1.16), encoded by ACAA1 and MYO5B. PMID 1121274, 1679347, 3194209, 6378901, 8241273.
- lauroyl-CoA + O2 -> (2E)-dodecenoyl-CoA + H2O2 in the peroxisome. MAR03086 (EC 1.3.3.6), encoded by ACOX3 or ACOX1. PMID 17603022, 6240978, 7876265.
- (2E)-dodecenoyl-CoA + H2O -> (S)-3-hydroxydodecanoyl-CoA in the peroxisome. MAR03087 (EC 4.2.1.17), encoded by HADHA and EHHADH and ECI1 and ECI2. PMID 8012501, 8188243.
- (S)-3-hydroxydodecanoyl-CoA + NAD+ -> 3-oxododecanoyl-CoA + H+ + NADH in the peroxisome. MAR03088 (EC 1.1.1.35, 1.1.1.211), encoded by ACAA1 and EHHADH and HSD17B4. PMID 10231530, 10329704, 1550553, 1651711, 7150615, 8188243, 8687463, 9553139.
- 3-oxododecanoyl-CoA + CoA -> acetyl-CoA + decanoyl-CoA in the peroxisome. MAR03089 (EC 2.3.1.16), encoded by ACAA1 and MYO5B. PMID 1121274, 1679347, 3194209, 6378901, 8241273.
- decanoyl-CoA + O2 -> (2E)-decenoyl-CoA + H2O2 in the peroxisome. MAR03090 (EC 1.3.3.6), encoded by ACOX3 or ACOX1. PMID 17603022, 6240978, 7876265.
- (2E)-decenoyl-CoA + H2O -> (S)-hydroxydecanoyl-CoA in the peroxisome. MAR03091 (EC 4.2.1.17), encoded by HADHA and EHHADH and ECI1 and ECI2. PMID 8012501, 8188243.
- (S)-hydroxydecanoyl-CoA + NAD+ -> 3-oxodecanoyl-CoA + H+ + NADH in the peroxisome. MAR03092 (EC 1.1.1.35, 1.1.1.211), encoded by ACAA1 and EHHADH and HSD17B4. PMID 10231530, 10329704, 1550553, 1651711, 7150615, 8188243, 8687463, 9553139.
- 3-oxodecanoyl-CoA + CoA -> acetyl-CoA + octanoyl-CoA in the peroxisome. MAR03093 (EC 2.3.1.16), encoded by ACAA1 and MYO5B. PMID 1121274, 1679347, 3194209, 6378901, 8241273.
- O2 + octanoyl-CoA -> (2E)-octenoyl-CoA + H2O2 in the peroxisome. MAR03094 (EC 1.3.3.6), encoded by ACOX3 or ACOX1. PMID 13295225, 3597357.
- (2E)-octenoyl-CoA + H2O -> (S)-hydroxyoctanoyl-CoA in the peroxisome. MAR03095 (EC 4.2.1.17), encoded by HADHA and EHHADH and ECI1 and ECI2. PMID 8012501, 8188243, 13295248.
- (S)-hydroxyoctanoyl-CoA + NAD+ -> 3-oxooctanoyl-CoA + H+ + NADH in the peroxisome. MAR03096 (EC 1.1.1.35, 1.1.1.211), encoded by ACAA1 and EHHADH and HSD17B4. PMID 10231530, 10329704, 1550553, 1651711, 7150615, 8188243, 8687463, 9553139, 8687463.
- 3-oxooctanoyl-CoA + CoA -> acetyl-CoA + hexanoyl-CoA in the peroxisome. MAR03097 (EC 2.3.1.16), encoded by ACAA1 and MYO5B. PMID 1121274, 1679347, 3194209, 6378901, 8241273, 1550553.
- hexanoyl-CoA + O2 -> (2E)-hexenoyl-CoA + H2O2 in the peroxisome. MAR03098 (EC 1.3.3.6), encoded by ACOX3 or ACOX1. PMID 13295225, 3597357.
- (2E)-hexenoyl-CoA + H2O -> (S)-hydroxyhexanoyl-CoA in the peroxisome. MAR03099 (EC 4.2.1.17), encoded by HADHA and EHHADH and ECI1 and ECI2. PMID 8012501, 8188243.
- (S)-hydroxyhexanoyl-CoA + NAD+ -> 3-oxohexanoyl-CoA + H+ + NADH in the peroxisome. MAR03100 (EC 1.1.1.35, 1.1.1.211), encoded by ACAA1 and EHHADH and HSD17B4. PMID 10231530, 10329704, 1550553, 1651711, 7150615, 8188243, 8687463, 9553139, 8687463.
- 3-oxohexanoyl-CoA + CoA -> acetyl-CoA + butyryl-CoA in the peroxisome. MAR03101 (EC 2.3.1.16), encoded by ACAA1 and MYO5B. PMID 10806397, 1121274, 1679347, 1735445, 1979337, 2048733, 3194209, 6378901, 8241273, 1550553.
- butyryl-CoA + O2 -> crotonyl-CoA + H2O2 in the peroxisome. MAR03102 (EC 1.3.3.6), encoded by ACOX3 or ACOX1. PMID 13295225, 3597357.
- crotonyl-CoA + H2O -> (S)-3-hydroxybutyryl-CoA in the peroxisome. MAR03103 (EC 4.2.1.17), encoded by HADHA and EHHADH and ECI1 and ECI2. PMID 1735445, 8012501, 8188243, 13295248.
- (S)-3-hydroxybutyryl-CoA + NAD+ -> acetoacetyl-CoA + H+ + NADH in the peroxisome. MAR03104 (EC 1.1.1.35, 1.1.1.211), encoded by ACAA1 and EHHADH and HSD17B4. PMID 10231530, 10329704, 1651711, 1735445, 6773478, 7150615, 8188243, 8687463, 9553139, 8687463, 10231530.

Genes: ACOX3, ACOX1, HADHA, EHHADH, ECI1, ECI2, ACAA1, HSD17B4, MYO5B